Sphingomonas_sp__Leaf357_SEED_model (roschlec/phdproject): Starch and sucrose metabolism
Organism: Sphingomonas sp. Leaf357
7 reactions and 10 genes.
The model file names no subsystems; reactions are grouped by the subsystem or pathway that their identifiers have in BiGG, VMH, KEGG or MetaCyc, so a group may be only a fragment of its pathway.

1. Maltose alpha-D-glucosylmutase (rxn01134_c0), EC 5.4.99.16
   Maltose ⇌ TRHL  (cytosol_0)
   Genes: fig|1736350.4.peg.3006

2. alpha,alpha-Trehalose glucohydrolase (rxn00007_c0), EC 3.2.1.28
   H2O + TRHL ⇌ 2 D-Glucose  (cytosol_0)
   Genes: fig|1736350.4.peg.3321 or fig|1736350.4.peg.3277

3. D-Glucoside glucohydrolase (rxn06403_c0), EC 3.2.1.21
   H2O + D-Glucoside ⇌ D-Glucose + ROH  (cytosol_0)
   Genes: fig|1736350.4.peg.2200 or fig|1736350.4.peg.2199

4. cellobiose glucohydrolase (rxn00020_c0), EC 3.2.1.21
   H2O + CELB → 2 beta-D-Glucose  (cytosol_0)
   Genes: (fig|1736350.4.peg.2201 or fig|1736350.4.peg.3161) or (fig|1736350.4.peg.2200 or fig|1736350.4.peg.2199)

5. UDPglucuronate 4-epimerase (rxn01008_c0), EC 5.1.3.6
   UDPglucuronate ⇌ UDPgalacturonate  (cytosol_0)
   Genes: fig|1736350.4.peg.3008 or fig|1736350.4.peg.1106

6. CTP alpha D glucose 1 phosphate cytidylyltransferase (rxn00702_c0), EC 2.7.7.33
   CTP + Glucose-1-phosphate ⇌ PPi + CDP-glucose  (cytosol_0)
   Genes: fig|1736350.4.peg.658

7. cellobiose glucohydrolase (rxn00222_c0), EC 3.2.1.21, 3.2.1.74
   H2O + CELB → 2 D-Glucose  (cytosol_0)
   Genes: (fig|1736350.4.peg.3161 or fig|1736350.4.peg.2201) or (fig|1736350.4.peg.2200 or fig|1736350.4.peg.2199)